Organism: Saccharomyces cerevisiae
Category: Metabolic

Description:
The biosynthesis of cardiolipin (CL) begins in the endoplasmic reticulum. Glycerone phosphate interacts with an NADPH resulting in the release of NADP and glycerol 3-phosphate. Glycerol 3-phosphate reacts with glycerol-3-phosphate O-acyltransferase resulting in the release of 1-acyl-sn-glycerol 3-phosphate (lysophosphatidic acid or LysoPA). The resulting compound reacts with an acyl-CoA via lysophosphatidate acyltransferase, resulting in the release of a phosphatidic acid (PA or 1,2-diacyl-sn-glycerol 3-phosphate). Phosphatidic acid is transported to the mitochondrial outer membrane. Once in, it gets transported into the mitochondrial inner membrane. The phosphatidic acid reacts with cytidine triphosphate through a phosphatidate cytidyltransferase resulting in the release of a CDP-diacylglycerol (CDP-DG). The resulting compound reacts with a glycerol 3-phosphate through a CDP-diacylglycerol-glycerol-3-phosphate 3-phosphatidyltransferase resulting in the release of cytidine monophosphate and phosphatidylglycerophosphate (PGP). PGP reacts with phosphatidylglycerophosphatase GEP4 resulting in the release of phosphatidylglycerol (PG). PG reacts with a CDP-DG through a cardiolipin synthase resulting in the release of CL and cytidine monophosphate. Cardiolipin remodelling begins with the removal of an acyl chain to form 1-monolysocardiolipin (1-MLCL) via the lipase Cld1p. This is followed by the enzyme Taz1p transferring an acyl chain from a phospholipid (e.g. phosphatidylcholine) to reform cardiolipin.

Proteins:
Glycerol-3-phosphate O-acyltransferase 2 (GPT2, P36148); Glycerol-3-phosphate O-acyltransferase 1 (SCT1, P32784); acyl-CoA:lyso-phospholipid acyltransferase (ALE1, Q08548); Probable 1-acyl-sn-glycerol-3-phosphate acyltransferase (SLC1, P33333); Lipase 4 (TGL4, P36165); Lysophosphatidic acid:oleoyl-CoA acyltransferase 1 (LOA1, Q06508); Lipase 5 (TGL5, Q12043); CDP-diacylglycerol--glycerol-3-phosphate 3-phosphatidyltransferase (PGS1, P25578); Phosphatidate cytidylyltransferase, mitochondrial (TAM41, P53230); Phosphatidylglycerophosphatase GEP4, mitochondrial (GEP4, P38812); Protein UPS1, mitochondrial (UPS1, Q05776); Mitochondrial distribution and morphology protein 34 (MDM34, P53083); Phosphatidate cytidylyltransferase (CDS1, P38221); Mitochondrial distribution and morphology protein 35 (MDM35, O60200); Maintenance of mitochondrial morphology protein 1 (MMM1, P41800); Mitochondrial distribution and morphology protein 10 (MDM10, P18409); Mitochondrial distribution and morphology protein 12 (MDM12, Q92328); Cardiolipin synthase (CMP-forming) (CRD1, Q07560); lipase Cldp1 (CENPK1137D_3078, N1P9W4); transacylase Taz1p (CENPK1137D_1833, N1NWI7)

Metabolites:
(2E)-Hexadecenoyl-CoA; 1-MLCL(0:0/10:0/10:0/16:0); 1-palmitoylglycerol 3-phosphate; 2-MLCL(10:0/10:0/16:0/0:0); CDP-DG(10:0/10:0); CDP-DG(16:0/24:1(9Z)); CL(10:0/10:0/16:0/24:1(9Z)); Coenzyme A; Cytidine monophosphate; Cytidine triphosphate; Glycerol 3-phosphate; Glycerone phosphate; Hydrogen Ion; NADP; NADPH; PA(10:0/10:0); PG(10:0/10:0); PGP(10:0/10:0); Palmityl-CoA; Phosphate; Pyrophosphate; Water

Reactions:
1. Hydrogen Ion + Glycerone phosphate + NADPH => NADP + Glycerol 3-phosphate
2. (2E)-Hexadecenoyl-CoA + Glycerol 3-phosphate => Coenzyme A + 1-palmitoylglycerol 3-phosphate; catalysed by Glycerol-3-phosphate O-acyltransferase (GPT2, SCT1)
3. Palmityl-CoA + 1-palmitoylglycerol 3-phosphate => Coenzyme A + PA(10:0/10:0); catalysed by oleoyl-CoA: lysophosphatidate acyltransferase (LOA1, ALE1, TGL4, SLC1, TGL5)
4. Transport: PA(10:0/10:0) [Mitochondrial Outer Membrane] => PA(10:0/10:0) [Inner Membrane]; transporter: Ups1/Mdm35p heterodimer (UPS1, MDM35)
5. Transport: PA(10:0/10:0) [Endoplasmic Reticulum] => PA(10:0/10:0) [Mitochondrial Outer Membrane]; transporter: ERMES COMPLEX (MMM1, MDM12, MDM10, MDM34)
6. Cytidine triphosphate + Hydrogen Ion + PA(10:0/10:0) => CDP-DG(10:0/10:0) + Pyrophosphate; catalysed by Phosphatidate cytidylyltransferase (CDS1, TAM41); EC 2.7.7.41
7. CDP-DG(10:0/10:0) + Glycerol 3-phosphate => Cytidine monophosphate + PGP(10:0/10:0) + Hydrogen Ion; catalysed by CDP-diacylglycerol--glycerol-3-phosphate 3-phosphatidyltransferase (PGS1); EC 2.7.8.5
8. PGP(10:0/10:0) + Water => PG(10:0/10:0) + Phosphate; catalysed by Phosphatidylglycerophosphatase GEP4, mitochondrial (GEP4); EC 3.1.3.27
9. PG(10:0/10:0) + CDP-DG(16:0/24:1(9Z)) => Cytidine monophosphate + CL(10:0/10:0/16:0/24:1(9Z)) + Hydrogen Ion; catalysed by Cardiolipin synthase (CMP-forming) (CRD1); EC 2.7.8.41
10. CL(10:0/10:0/16:0/24:1(9Z)) => CL(10:0/10:0/16:0/24:1(9Z)) (the change is not specified)
11. CL(10:0/10:0/16:0/24:1(9Z)) => 1-MLCL(0:0/10:0/10:0/16:0); catalysed by lipase Cldp1 (CENPK1137D_3078)
12. 1-MLCL(0:0/10:0/10:0/16:0) => 2-MLCL(10:0/10:0/16:0/0:0)
13. 2-MLCL(10:0/10:0/16:0/0:0) => 2-MLCL(10:0/10:0/16:0/0:0) (the change is not specified)
14. 2-MLCL(10:0/10:0/16:0/0:0) => CL(10:0/10:0/16:0/24:1(9Z)); catalysed by transacylase Taz1p (CENPK1137D_1833)

Pathway: Cardiolipin Biosynthesis CL(10:0/10:0/16:0/24:1(9Z)) (SMP0002755, PW003553)